iBT721 (Lactobacillus_reuteri_MM41A_GEM): Reactions with no subsystem
Organism: Lactiplantibacillus plantarum WCFS1
127 reactions and 151 genes.

- 2_Methylbutanal + proton + Nicotinamide adenine dinucleotide - reduced ⇌ 2_methylbutanol + Nicotinamide adenine dinucleotide in the cytosol. 2 methylbutanol dehydrogenase, no gene assigned.
- 2_methylpropanal + H2O + Nicotinamide adenine dinucleotide ⇌ 2 proton + 2 methylpropanoic acid + Nicotinamide adenine dinucleotide - reduced in the cytosol. 2 methylpropanal dehydrogenase acid forming, no gene assigned.
- 2_methylpropanal + proton + Nicotinamide adenine dinucleotide - reduced ⇌ 2_methylpropanol + Nicotinamide adenine dinucleotide in the cytosol. 2 methylpropanol dehydrogenase, no gene assigned.
- 3_methylbutanal + H2O + Nicotinamide adenine dinucleotide ⇌ 2 proton + 3 methylbutanoic acid + Nicotinamide adenine dinucleotide - reduced in the cytosol. 3 methylbutanal dehydrogenase acid forming, no gene assigned.
- 3_methylbutanal + proton + Nicotinamide adenine dinucleotide - reduced ⇌ 3_methylbutanol + Nicotinamide adenine dinucleotide in the cytosol. 3 methylbutanol dehydrogenase, no gene assigned.
- proton + Nicotinamide adenine dinucleotide - reduced + Phenylacetaldehyde ⇌ Nicotinamide adenine dinucleotide + Phenylethyl_alcohol in the cytosol. aryl alcohol dehydrogenase, encoded by lp_3054.
- 2 Acetyl-CoA → Acetoacetyl-CoA + Coenzyme A in the cytosol. acetyl CoA C acetyltransferase, no gene assigned.
- apoprotein + Coenzyme A → Acyl carrier Protein + proton + Adenosine 3',5'-bisphosphate in the cytosol. acyl carrier protein synthase, encoded by (lp_1629 and lp_0522) or (lp_1672 and lp_0522).
- Acyl carrier Protein + Malonyl-CoA → Coenzyme A + Malonyl acyl carrier protein in the cytosol. Malonyl CoAacyl carrier protein S malonyltransferase, encoded by lp_1673.
- Butyryl acyl carrier protein + proton + Malonyl acyl carrier protein → 3 Oxohexanoyl acyl carrier protein + Acyl carrier Protein + CO2 in the cytosol. Butyryl acyl carrier proteinmalonyl acyl carrier proteinC acyltransferase decarboxylating, encoded by lp_1675.
- 3 Oxohexanoyl acyl carrier protein + proton + Nicotinamide adenine dinucleotide phosphate - reduced → R 3 Hydroxyhexanoyl acp + Nicotinamide adenine dinucleotide phosphate in the cytosol. 3R 3 Hydroxyhexanoyl acyl carrier proteinNADP oxidoreductase, encoded by lp_1674.
- R 3 Hydroxyhexanoyl acp → trans Hex 2 enoyl acp + H2O in the cytosol. 3R 3 Hydroxybutanoyl acyl carrier protein hydro lyase, encoded by lp_1677 or lp_1670.
- trans Hex 2 enoyl acp + proton + Nicotinamide adenine dinucleotide - reduced → Hexanoyl acyl carrier protein + Nicotinamide adenine dinucleotide in the cytosol. Hexanoyl acyl carrier proteinmalonyl CoA C acyltransferase, encoded by lp_1681.
- proton + Hexanoyl acyl carrier protein + Malonyl acyl carrier protein → 3 Oxooctanoyl acyl carrier protein + Acyl carrier Protein + CO2 in the cytosol. Hexanoyl acyl carrier proteinmalonyl acyl carrier protein C acyltransferase, encoded by lp_1675.
- 3 Oxooctanoyl acyl carrier protein + proton + Nicotinamide adenine dinucleotide phosphate - reduced → R 3 Hydroxyoctanoyl acyl carrier protein + Nicotinamide adenine dinucleotide phosphate in the cytosol. 3R 3 Hydroxyoctanoyl acyl carrier proteinNADP oxidoreductase, encoded by lp_1674.
- R 3 Hydroxyoctanoyl acyl carrier protein → trans Oct 2 enoyl acp + H2O in the cytosol. 3R 3 Hydroxybutanoyl acyl carrier protein hydro lyase, encoded by lp_1677 or lp_1670.
- trans Oct 2 enoyl acp + proton + Nicotinamide adenine dinucleotide - reduced → Nicotinamide adenine dinucleotide + Octanoyl acyl carrier protein in the cytosol. Octanoyl acyl carrier proteinmalonyl CoA C acyltransferase, encoded by lp_1681.
- proton + Malonyl acyl carrier protein + Octanoyl acyl carrier protein → 3 Oxodecanoyl acyl carrier protein + Acyl carrier Protein + CO2 in the cytosol. Octanoyl acyl carrier proteinmalonyl acyl carrier protein C acyltransferase decarboxylating, encoded by lp_1675.
- 3 Oxodecanoyl acyl carrier protein + proton + Nicotinamide adenine dinucleotide phosphate - reduced → 3R 3 Hydroxydecanoyl acyl carrier protein + Nicotinamide adenine dinucleotide phosphate in the cytosol. 3R 3 Hydroxydecanoyl acyl carrier proteinNADP oxidoreductase, encoded by lp_1674.
- 3R 3 Hydroxydecanoyl acyl carrier protein → trans Dec 2 enoyl acyl carrier protein + H2O in the cytosol. 3R 3 Hydroxybutanoyl acyl carrier protein hydro lyase, encoded by lp_1677 or lp_1670.
- trans Dec 2 enoyl acyl carrier protein + proton + Nicotinamide adenine dinucleotide - reduced → Decanoyl acyl carrier protein + Nicotinamide adenine dinucleotide in the cytosol. Decanoyl acyl carrier proteinmalonyl CoA C acyltransferase, encoded by lp_1681.
- Decanoyl acyl carrier protein + proton + Malonyl acyl carrier protein → 3 Oxododecanoyl acyl carrier protein + Acyl carrier Protein + CO2 in the cytosol. Decanoyl acyl carrier proteinmalonyl acyl carrier protein C acyltransferase, encoded by lp_1675.
- 3 Oxododecanoyl acyl carrier protein + proton + Nicotinamide adenine dinucleotide phosphate - reduced → R 3 Hydroxydodecanoyl acyl carrier protein + Nicotinamide adenine dinucleotide phosphate in the cytosol. 3R 3 Hydroxydodecanoyl acyl carrier proteinNADP oxidoreductase, encoded by lp_1674.
- R 3 Hydroxydodecanoyl acyl carrier protein → trans Dodec 2 enoyl acyl carrier protein + H2O in the cytosol. 3R 3 Hydroxybutanoyl acyl carrier protein hydro lyase, encoded by lp_1677 or lp_1670.
- trans Dodec 2 enoyl acyl carrier protein + proton + Nicotinamide adenine dinucleotide - reduced → Dodecanoyl acyl carrier protein + Nicotinamide adenine dinucleotide in the cytosol. Dodecanoyl acyl carrier protein malonyl CoA C acyltransferase, encoded by lp_1681.
- Dodecanoyl acyl carrier protein + proton + Malonyl acyl carrier protein → 3 Oxotetradecanoyl acyl carrier protein + Acyl carrier Protein + CO2 in the cytosol. Dodecanoyl acyl carrier proteinmalonyl acyl carrier protein C acyltransferase, encoded by lp_1675.
- 3 Oxotetradecanoyl acyl carrier protein + proton + Nicotinamide adenine dinucleotide phosphate - reduced → 3R 3 Hydroxytetradecanoyl acyl carrier protein + Nicotinamide adenine dinucleotide phosphate in the cytosol. 3R 3 Hydroxytetradecanoyl acyl carrier proteinNADP oxidoreductase, encoded by lp_1674.
- 3R 3 Hydroxytetradecanoyl acyl carrier protein → trans Tetradec 2 enoyl acyl carrier protein + H2O in the cytosol. 3R 3 Hydroxypalmitoyl acyl carrier protein hydro lyase, encoded by lp_1677 or lp_1670.
- trans Tetradec 2 enoyl acyl carrier protein + proton + Nicotinamide adenine dinucleotide - reduced → Nicotinamide adenine dinucleotide + Tetradecanoyl acyl carrier protein in the cytosol. Tetradecanoyl acyl carrier proteinmalonyl CoA C acyltransferase, encoded by lp_1681.
- 0.12 cis Hexadec 2 enoyl acyl carrier protein + 0.32 cis Octadec 2 enoyl acyl carrier protein + 0.01 1 Acyl sn glycerol 3 phosphate Lb plantarum specific + 0.25 cyclopropanoyl octadecanoyl acyl carrier protein + 0.26 Hexadecanoyl acyl carrier protein + 0.02 Octadecanoyl acyl carrier protein + 0.03 Tetradecanoyl acyl carrier protein → Acyl carrier Protein + 0.01 phosphatidic acid Lb plantarum specific in the cytosol. 1 Acyl glycerol 3 phosphate acyltransferase Lb plantarum specific, encoded by lp_2060.
- CTP + proton + 0.01 phosphatidic acid Lb plantarum specific ⇌ 0.01 CDPdiacylglycerol LPL specific + Diphosphate in the cytosol. CDP Diacylglycerol synthetase LPL specific, encoded by lp_2050.
- 0.01 CDPdiacylglycerol LPL specific + Glycerol 3-phosphate ⇌ CMP + proton + 0.01 Phosphatidylglycerophosphate LPL specific in the cytosol. Phosphatidylglycerol synthase LPL specific, encoded by lp_2303.
- H2O + 0.01 Phosphatidylglycerophosphate LPL specific → 0.01 Phospatidylglycerol LPL specific + hydrogenphosphate in the cytosol. Phosphatidylglycerol phosphate phosphatase LPL specific, no gene assigned.
- 0.02 Phospatidylglycerol LPL specific ⇌ 0.01 Cardiolipin LPL specific + Glycerol in the cytosol. Cardiolipin Synthase LPL specific, encoded by lp_3273.
- 0.1294 capsular polysaccharide linkage unit LPL specific + 0.000617 DNA LPL specific + 0.00013 lipoteichoic acid n25 LPL specific + 1e-05 moldybdopterin guanine dinucleotide + 0.1462 peptidoglycan with D lac as C terminal residue to form pentadepsipeptide + 0.00243 L plantarum specific protein composition for biomass version 60 + 0.002784 RNA LPL specific + 0.01378 ribitol teichoic acid n25 with glucose substitutions + 27.2 ATP(4-) + 1e-05 Biotin + 1.8e-05 Cardiolipin LPL specific + 0.0002 Coenzyme A + 27.2 H2O + 0.000164 1 lysyl phosphatidyl glycerol LPL specific + 0.002 Nicotinamide adenine dinucleotide + 0.000625 Phospatidylglycerol LPL specific + 1e-06 Pyridoxal 5'-phosphate + 1e-05 5,6,7,8-Tetrahydrofolate + 1e-05 Thiamine diphosphate + 0.0002 Undecaprenyl diphosphate → 27.2 ADP + 27.2 proton + 27.2 hydrogenphosphate in the cytosol. biomass equation LPL specific, no gene assigned.
- 0.1294 capsular polysaccharide linkage unit LPL specific + 0.000596 DNA LPL specific + 0.00013 lipoteichoic acid n25 LPL specific + 1e-05 moldybdopterin guanine dinucleotide + 0.1462 peptidoglycan with D lac as C terminal residue to form pentadepsipeptide + 0.001717 L plantarum specific protein composition for biomass version 60 + 0.002906 RNA LPL specific + 0.01378 ribitol teichoic acid n25 with glucose substitutions + 1e-05 Biotin + 1.8e-05 Cardiolipin LPL specific + 0.0002 Coenzyme A + 0.000164 1 lysyl phosphatidyl glycerol LPL specific + 0.002 Nicotinamide adenine dinucleotide + 0.000625 Phospatidylglycerol LPL specific + 1e-06 Pyridoxal 5'-phosphate + 1e-05 5,6,7,8-Tetrahydrofolate + 1e-05 Thiamine diphosphate + 0.0002 Undecaprenyl diphosphate → in the cytosol. biomass equation LPL Retentostat B t576h No ATP costs, no gene assigned.
- L-Lysine-tRNA (Lys) + 0.01 Phospatidylglycerol LPL specific → 0.01 1 lysyl phosphatidyl glycerol LPL specific + tRNA(Lys) in the cytosol. lysylphosphatidyl glycerol synthetase, encoded by lp_0690.
- 0.01 Diglucosyl_diacylglycerol + 0.25 Phospatidylglycerol LPL specific → 0.01 lipoteichoic acid n25 LPL specific + 0.25 1 2 Diacylglycerol LPL specific in the cytosol. Lipoteichoic acid synthase LPL specific, no gene assigned.
- 0.01 lipoteichoic acid n25 LPL specific + 25 D-Alanine + 25 ATP(4-) → 0.01 Lipoteichoic acid n25 with 100 D Ala substitutions LPL specific + 25 ADP + 25 hydrogenphosphate in the cytosol. D Alanine lipoteichoic acid ligase, encoded by (lp_2019 and lp_2018 and lp_2017 and lp_2016) or (lp_2019 and lp_2018 and lp_1406 and lp_2016).
- 0.01 lipoteichoic acid n25 LPL specific + 25 UDPglucose → 0.01 Lipoteichoic acid n25 with glucose residues LPL specific + 25 proton + 25 UDP in the cytosol. Glucose lipoteichoic acid ligase, encoded by lp_2498 or lp_2843 or lp_2844 or lp_1312 or lp_1311 or lp_1299.
- 0.01 1 2 Diacylglycerol LPL specific + 2 UDPglucose → 0.01 Diglucosyl_diacylglycerol + 2 proton + 2 UDP in the cytosol. 1 2 diacylglycerol 3 glucosyltransferase LPL specific, encoded by lp_1275 and lp_1276.
- ATP(4-) + 0.01 1 2 Diacylglycerol LPL specific → ADP + proton + 0.01 phosphatidic acid Lb plantarum specific in the cytosol. Diacylglycerol kinase LPL specific, encoded by lp_1968.
- 0.12 cis Hexadec 2 enoyl acyl carrier protein + 0.32 cis Octadec 2 enoyl acyl carrier protein + 0.25 cyclopropanoyl octadecanoyl acyl carrier protein + Glycerol 3-phosphate + 0.26 Hexadecanoyl acyl carrier protein + 0.02 Octadecanoyl acyl carrier protein + 0.03 Tetradecanoyl acyl carrier protein → Acyl carrier Protein + 0.01 1 Acyl sn glycerol 3 phosphate Lb plantarum specific in the cytosol. glycerol 3 phosphate acyltransferase Lb plantarum specific, no gene assigned.
- proton + Malonyl acyl carrier protein + Tetradecanoyl acyl carrier protein → 3 Oxohexadecanoyl acp + Acyl carrier Protein + CO2 in the cytosol. Tetradecanoyl acyl carrier proteinmalonyl acyl carrier protein C acyltransferase, encoded by lp_1675.
- 3 Oxohexadecanoyl acp + proton + Nicotinamide adenine dinucleotide phosphate - reduced → 3R 3 Hydroxypalmitoyl acyl carrier protein + Nicotinamide adenine dinucleotide phosphate in the cytosol. 3R 3 Hydroxypalmitoyl acyl carrier proteinNADP oxidoreductase, encoded by lp_1674.
- 3R 3 Hydroxypalmitoyl acyl carrier protein → trans Hexadec 2 enoyl acyl carrier protein + H2O in the cytosol. 3R 3 Hydroxypalmitoyl acyl carrier protein hydro lyase, encoded by lp_1677 or lp_1670.
- trans Hexadec 2 enoyl acyl carrier protein ⇌ cis Hexadec 2 enoyl acyl carrier protein in the cytosol. Fatty acid enoyl isomerase FabM reaction, no gene assigned.
- trans Hexadec 2 enoyl acyl carrier protein + proton + Nicotinamide adenine dinucleotide - reduced → Hexadecanoyl acyl carrier protein + Nicotinamide adenine dinucleotide in the cytosol. Hexadecanoyl acyl carrier proteinmalonyl CoA C acyltransferase, encoded by lp_1681.
- proton + Hexadecanoyl acyl carrier protein + Malonyl acyl carrier protein → 3 Oxooctadecanoyl acp + Acyl carrier Protein + CO2 in the cytosol. Hexadecanoyl acyl carrier proteinmalonyl acyl carrier protein C acyltransferase, encoded by lp_1675.
- 3 Oxooctadecanoyl acp + proton + Nicotinamide adenine dinucleotide phosphate - reduced → 3R 3 Hydroxyoctadecanoyl acyl carrier protein + Nicotinamide adenine dinucleotide phosphate in the cytosol. 3R 3 Hydroxyoctadecanoyl acyl carrier proteinNADP oxidoreductase, encoded by lp_1674.
- 3R 3 Hydroxyoctadecanoyl acyl carrier protein → trans Octadec 2 enoyl acyl carrier protein + H2O in the cytosol. 3R 3 Hydroxyoctadecanoyl acyl carrier protein hydro lyase, encoded by lp_1677 or lp_1670.
- trans Octadec 2 enoyl acyl carrier protein ⇌ cis Octadec 2 enoyl acyl carrier protein in the cytosol. Fatty acid enoyl isomerase FabM reaction 181, no gene assigned.
- cis Octadec 2 enoyl acyl carrier protein + S-Adenosyl-L-methionine → S-Adenosyl-L-homocysteine + cyclopropanoyl octadecanoyl acyl carrier protein + proton in the cytosol. cyclopropane fatty acid synthase n180, encoded by lp_3174 or lp_1696.
- trans Octadec 2 enoyl acyl carrier protein + proton + Nicotinamide adenine dinucleotide - reduced → Nicotinamide adenine dinucleotide + Octadecanoyl acyl carrier protein in the cytosol. Octadecanoyl acyl carrier proteinmalonyl CoA C acyltransferase, encoded by lp_1681.
- Acetyl-CoA + proton + Malonyl acyl carrier protein → Acetoacetyl acyl carrier protein + CO2 + Coenzyme A in the cytosol. beta ketoacyl ACP synthase III, encoded by lp_0588 or lp_1671.
- Acetoacetyl acyl carrier protein + proton + Nicotinamide adenine dinucleotide phosphate - reduced → 3R 3 Hydroxybutanoyl acyl carrier protein + Nicotinamide adenine dinucleotide phosphate in the cytosol. 3R 3 Hydroxybutanoyl acyl carrier proteinNADP oxidoreductase, encoded by lp_1674.
- 3R 3 Hydroxybutanoyl acyl carrier protein → But 2 enoyl acyl carrier protein + H2O in the cytosol. 3R 3 Hydroxybutanoyl acyl carrier protein hydro lyase, encoded by lp_1677 or lp_1670.
- But 2 enoyl acyl carrier protein + proton + Nicotinamide adenine dinucleotide - reduced → Butyryl acyl carrier protein + Nicotinamide adenine dinucleotide in the cytosol. Butyryl acyl carrier proteinmalonyl CoA C acyltransferase, encoded by lp_1681.
- N6 Acetyl LL 2 6 diaminoheptanedioate + H2O + proton → LL-2,6-Diaminoheptanedioate + Acetate in the cytosol. acetyl diaminopimelate deacetylase, encoded by lp_2263.
- O-Acetyl-L-homoserine + Hydrogen sulfide ⇌ Acetate + proton + L-Homocysteine in the cytosol. O Acetyl L homoserine acetate lyase adding methanethiol, encoded by lp_2536.
- N6-(1,2-Dicarboxyethyl)-AMP → AMP + Fumarate in the cytosol. adenylosuccinate lyase, encoded by lp_3269.
- Fumarate + proton + Nicotinamide adenine dinucleotide - reduced ⇌ Nicotinamide adenine dinucleotide + Succinate in the cytosol. fumarate reductase NADH, no gene assigned.
- Menaquinone 7 + Succinate ⇌ Fumarate + Menaquinol 7 in the cytosol. succinate dehydrogenase menaquinone 7, encoded by lp_0952 or lp_0055 or lp_1425 or lp_3491.
- (S)-2-[5-Amino-1-(5-phospho-D-ribosyl)imidazole-4-carboxamido]succinate → 5-Amino-1-(5-Phospho-D-ribosyl)imidazole-4-carboxamide + Fumarate in the cytosol. adenylosuccinate lyase, encoded by lp_3269.
- D-Alanine + ATP(4-) + D-Lactate ⇌ ADP + D Alanyl D lactate + hydrogenphosphate in the cytosol. D alanine D lactate ligase reversible, encoded by lp_2345.
- L-Alanine + Pyridoxal ⇌ proton + Pyridoxamine + pyruvate in the cytosol. alanine transaminase, no gene assigned.
- proton + O2 + hydrogenphosphate + pyruvate → Acetyl phosphate + CO2 + Hydrogen peroxide in the cytosol. pyruvate oxidase, encoded by lp_3587 or lp_3589 or lp_2629 or lp_0852 or lp_0849.
- N-Acetyl-D-mannosamine 6-phosphate → N-Acetyl-D-glucosamine 6-phosphate in the cytosol. N acetylmannosamine 6 phoshpate epimerase, encoded by lp_3571.
- Acetyl-CoA + H2O + 2,3,4,5-Tetrahydrodipicolinate ⇌ N Acetyl L 2 amino 6 oxopimelate + Coenzyme A in the cytosol. apolipoprotein N acyl transferase, encoded by lp_2264.
- 2-Carboxy-2,5-dihydro-5-oxofuran-2-acetate → 5-Oxo-4,5-dihydrofuran-2-acetate + CO2 + proton in the cytosol. 4 carboxymuconolactone decarboxylase (EC 4.1.1.44), encoded by lp_2852.
- 4_Coumarate + proton → 4 vinyl p coumaric acid + CO2 in the cytosol. p coumaric acid decarboxylase, encoded by lp_3665.
- dTDP 6 deoxy L mannose + 5 H2O + 2 UDPglucose + 2 UDPgalactose ⇌ capsular polysaccharide linkage unit LPL specific + dTDP + 6 proton + 3 UDP + UMP in the cytosol. CPS synthase complex LPL specific, encoded by (lp_1177 and lp_1178 and lp_1179 and lp_1180 and lp_1181 and lp_1182 and lp_1183 and lp_1184 and lp_1185) or (lp_1197 and lp_1198 and lp_1199 and lp_1201 and lp_1202 and lp_1203 and lp_1204 and lp_1205 and lp_1206) or (lp_1215 and lp_1216 and lp_1220 and lp_1221 and lp_1222 and lp_1224 and lp_1225 and lp_1226 and lp_1227) or (lp_2099 and lp_2100 and lp_2101 and lp_2102 and lp_2103 and lp_2104 and lp_2106 and lp_2107 and lp_2108).
- 2 dTDP 6 deoxy L mannose + 4 H2O + UDPglucose + UDPgalactose ⇌ capsular polysaccharide linkage unit LPL specific + 2 dTDP + 5 proton + UDP + UMP in the cytosol. CPS synthase complex LPL specific, encoded by (lp_1177 and lp_1178 and lp_1179 and lp_1180 and lp_1181 and lp_1182 and lp_1183 and lp_1184 and lp_1185) or (lp_1197 and lp_1198 and lp_1199 and lp_1201 and lp_1202 and lp_1203 and lp_1204 and lp_1205 and lp_1206) or (lp_1215 and lp_1216 and lp_1220 and lp_1221 and lp_1222 and lp_1224 and lp_1225 and lp_1226 and lp_1227) or (lp_2099 and lp_2100 and lp_2101 and lp_2102 and lp_2103 and lp_2104 and lp_2106 and lp_2107 and lp_2108).
- 3-Dehydroquinate ⇌ 3-Dehydroshikimate + H2O in the cytosol. 3 dehydroquinate dehydratase, encoded by lp_2798 or lp_3493.
- 1.37 ATP(4-) + 0.28 dATP + 0.22 dCTP + 0.22 dGTP + 0.28 dTTP + 1.37 H2O → 0.01 DNA LPL specific + 1.37 ADP + 1.37 proton + 1.37 hydrogenphosphate + Diphosphate in the cytosol. DNA synthesis LPL specific, no gene assigned.
- H2O + Polyphosphate → 2 proton + hydrogenphosphate in the cytosol. exopolyphosphatase, encoded by lp_0841 or lp_0446 or lp_0843.
- D-Galactose ⇌ alpha D galactose in the cytosol. aldose 1 epimerase, encoded by lp_1731 or lp_3487 or lp_0826.
- alpha D galactose + ATP(4-) → ADP + alpha-D-Galactose 1-phosphate + proton in the cytosol. galactokinase, encoded by lp_3482.
- ATP(4-) + L-Glutamine + L-Glutamyl-tRNA(Glu) + H2O ⇌ ADP + L-Glutaminyl-tRNA(Gln) + L-Glutamate + proton + hydrogenphosphate in the cytosol. glutamyl tRNA Gln L glutamine amido ligase ADP forming, encoded by lp_1148 and lp_1149 and lp_1147.
- 0.125 L-Alanyl-tRNA(Ala) + 0.04 L-Arginyl-tRNA(Arg) + 0.06 L-Asparaginyl-tRNA(Asn) + 0.06 L-Aspartyl-tRNA(Asp) + 0.306 ATP(4-) + 0.011 L-Cysteinyl-tRNA(Cys) + 0.083 L-Glutaminyl-tRNA(Gln) + 0.023 L-Glutamyl-tRNA(Glu) + 0.084 Glycyl-tRNA(Gly) + 2 GTP + 2.306 H2O + 0.017 L-Histidyl-tRNA(His) + 0.043 L-Isoleucyl-tRNA(Ile) + 0.078 L-Leucyl-tRNA(Leu) + 0.066 L-Lysine-tRNA (Lys) + 0.022 L-Methionyl-tRNA (Met) + 0.034 L-Phenylalanyl-tRNA(Phe) + 0.04 L-Prolyl-tRNA(Pro) + 0.056 L-Seryl-tRNA(Ser) + 0.064 L-Threonyl-tRNA(Thr) + 0.006 L-Tryptophanyl-tRNA(Trp) + 0.028 L-Tyrosyl-tRNA(Tyr) + 0.06 L-Valyl-tRNA(Val) → 0.001 L plantarum specific protein composition for biomass version 60 + 0.306 ADP + 2 GDP + 2.306 proton + 2.306 hydrogenphosphate + 0.125 tRNA(Ala) + 0.04 tRNA(Arg) + 0.06 tRNA(Asn) + 0.06 tRNA(Asp) + 0.011 tRNA(Cys) + 0.106 tRNA (Glu) + 0.084 tRNA(Gly) + 0.017 tRNA(His) + 0.043 tRNA(Ile) + 0.078 tRNA(Leu) + 0.066 tRNA(Lys) + 0.022 tRNA(Met) + 0.034 tRNA(Phe) + 0.04 tRNA(Pro) + 0.056 tRNA(Ser) + 0.064 tRNA(Thr) + 0.006 tRNA(Trp) + 0.028 tRNA(Tyr) + 0.06 tRNA(Val) in the cytosol. protein synthesis LPL belonging to biomass version 60, no gene assigned.
- 2-Oxoglutarate + L-Histidine ⇌ L-Glutamate + Imidazole_pyruvate in the cytosol. histidine transaminase, no gene assigned.
- 2-Oxoglutarate + proton + L-Methionine ⇌ 4 Methylthio 2 oxobutanoate + L-Glutamate in the cytosol. methionine transaminase, no gene assigned.
- 4 Methylthio 2 oxobutanoate → CO2 + Methional in the cytosol. 4 methylthio 2 oxobutyrate decarboxylase, no gene assigned.
- proton + Imidazole_pyruvate + Nicotinamide adenine dinucleotide - reduced ⇌ imidazole_lactate + Nicotinamide adenine dinucleotide in the cytosol. imidazole dehydrogenase, no gene assigned.
- 2 Reduced glutathione + Hydrogen peroxide → Oxidized glutathione + 2 H2O in the cytosol. glutathione peroxidase, encoded by lp_0220.
- 4-hydroxyphenylacetate + proton + Nicotinamide adenine dinucleotide - reduced + O2 → (3,4-dihydroxyphenyl)acetate + H2O + Nicotinamide adenine dinucleotide in the cytosol. 4 hydroxyphenylacetate 3 monooxygenase, encoded by lp_0070.
- 3-(4-Hydroxyphenyl)pyruvate + proton + Nicotinamide adenine dinucleotide - reduced ⇌ R 3 4 Hydroxyphenyl lactate + Nicotinamide adenine dinucleotide in the cytosol. hydroxyphenylpyruvate reductase, no gene assigned.
- 2 proton + Indolepyruvate + Nicotinamide adenine dinucleotide - reduced ⇌ Indolelactate + Nicotinamide adenine dinucleotide in the cytosol. indolelactate dehydrogenase, no gene assigned.
- H2O + L-Lactaldehyde + Nicotinamide adenine dinucleotide ⇌ 2 proton + L-Lactate + Nicotinamide adenine dinucleotide - reduced in the cytosol. lactaldehyde dehydrogenase, no gene assigned.
- L-Lactate + O2 → Hydrogen peroxide + pyruvate in the cytosol. L lactate oxidase, encoded by lp_3586.
- D-Lactate + O2 → Hydrogen peroxide + pyruvate in the cytosol. D lactate oxidase, encoded by lp_0291.
- proton + L-Malate → CO2 + L-Lactate in the cytosol. malolactic enzyme, encoded by lp_1118.
- Acetyl-CoA + Maltose → Acetyl-maltose + Coenzyme A in the cytosol. maltose O acetyltransferase, encoded by lp_2550 or lp_2878 or lp_3553.
- Molybdenum_cofactor + GTP + proton → moldybdopterin guanine dinucleotide + H2O + Diphosphate in the cytosol. Molybdopterin guanine dinucleotide synthase, encoded by lp_1491 and lp_1493.
- Ammonium ⇌ proton + Ammonia in the cytosol. nh4 Dissociation, no gene assigned.
- Ammonium ⇌ proton + Ammonia in the extracellular space. nh4 Dissociation extracellular, no gene assigned.
- H2O + Nicotinamide ⇌ Nicotinate + Ammonium in the cytosol. nicotinamidase reversible, encoded by lp_2612.
- ATP(4-) + proton + Nicotinate D-ribonucleotide → Deamino-NAD+ + Diphosphate in the cytosol. nicotinate nucleotide adenylyltransferase, encoded by lp_1530.
- 2 proton + 2 Nicotinamide adenine dinucleotide - reduced + O2 → 2 H2O + 2 Nicotinamide adenine dinucleotide in the cytosol. NADH oxidase H2O forming, encoded by lp_0760 or lp_0766 or lp_1925 or lp_1941 or lp_3449 or lp_1350.
- 1-Pyrroline-5-carboxylate + 2 proton + Nicotinamide adenine dinucleotide phosphate - reduced ⇌ Nicotinamide adenine dinucleotide phosphate + L-Proline in the cytosol. pyrroline 5 carboxylate reductase, encoded by lp_0561.
- proton + Nicotinamide adenine dinucleotide - reduced + Phenylpyruvate ⇌ Nicotinamide adenine dinucleotide + Phenyl_lactate in the cytosol. phenyl lactate dehydrogenase, no gene assigned.
- Propane 1 3 diol + Nicotinamide adenine dinucleotide ⇌ 3_Hydroxypropanal + proton + Nicotinamide adenine dinucleotide - reduced in the cytosol. 1 3 propanediol dehydrogenase, encoded by lp_3051.
- GTP → Precursor Z in molybdenum cofactor biosynthesis + Diphosphate in the cytosol. precursor Z synthase, encoded by lp_1480 and lp_1492 and lp_1495.
- ATP(4-) + D-ribitol → ADP + proton + D Ribitol 5 phosphate in the cytosol. L ribulokinase ribitol, encoded by lp_3556.
- CTP + proton + D Ribitol 5 phosphate → CDPribitol + Diphosphate in the cytosol. CTPD ribitol 5 phosphate cytidylyltransferase, encoded by lp_1816.
- 25 CDPribitol + Undecaprenyl diphospho N acetylglucosamine N acetylmannosamine glycerolphosphate → 25 CMP + 25 proton + undecaprenyl teichoic acid with ribitol in the cytosol. CDP ribitol phosphoribitoltransferase 25 units with ribitol P, encoded by (lp_1818 and (lp_0343 and lp_0344)) or (lp_1819 and (lp_0343 and lp_0344)) or (lp_1977 and (lp_0343 and lp_0344)).
- undecaprenyl teichoic acid with ribitol → teichoic acid containing ribitol P + Undecaprenyl phosphate in the cytosol. teichoic acid peptidoglycan ligase, no gene assigned.
- teichoic acid containing ribitol P + 25 D-Alanine + 25 ATP(4-) → ribitol teichoic acid n25 with D Ala substitutions + 25 ADP + 25 hydrogenphosphate in the cytosol. D Alanine ribitol teichoic acid ligase, encoded by (lp_2019 and lp_2018 and lp_2017 and lp_2016) or (lp_2019 and lp_2018 and lp_1406 and lp_2016).
- teichoic acid containing ribitol P + 25 UDPglucose → ribitol teichoic acid n25 with glucose substitutions + 25 proton + 25 UDP in the cytosol. Glucose ribitol teichoic acid ligase, encoded by lp_1372 or lp_2747 or lp_2989.
- Undecaprenyl phosphate + UDP N acetylmuramoyl L alanyl D glutamyl meso 2 6 diaminopimeloyl D alanyl D lactate → Undecaprenyl diphospho N acetylmuramoyl L alanyl D glutamyl meso 2 6 diaminopimeloyl D alanyl D lactate + UMP in the cytosol. phospho N acetylmuramoyl pentapeptide transferase meso 2 6 diaminopimelate, encoded by lp_2199.
- UDP-N-acetyl-D-glucosamine + Undecaprenyl diphospho N acetylmuramoyl L alanyl D glutamyl meso 2 6 diaminopimeloyl D alanyl D lactate → proton + Undecaprenyl diphospho N acetylmuramoyl N acetylglucosamine L alanyl D glutamyl meso 2 6 diaminopimeloyl D alanyl D lactate + UDP in the cytosol. UDP N acetylglucosamine N acetylmuramyl pentapeptide pyrophosphoryl undecaprenol N acetylglucosamine transferase, encoded by lp_2196.
- Undecaprenyl diphospho N acetylmuramoyl N acetylglucosamine L alanyl D glutamyl meso 2 6 diaminopimeloyl D alanyl D lactate → peptidoglycan with D lac as C terminal residue to form pentadepsipeptide + Undecaprenyl diphosphate in the cytosol. peptidoglycan glycosyltransferase, encoded by (lp_1751 and lp_1413 and lp_2200) or (lp_1751 and lp_1413 and lp_1568).
- Nicotinamide adenine dinucleotide phosphate + D Ribitol 5 phosphate ⇌ proton + Nicotinamide adenine dinucleotide phosphate - reduced + D-Ribulose 5-phosphate in the cytosol. ribitol 5 phosphate 2 dehydrogenase NADP, encoded by lp_1817.
- 0.66 ATP(4-) + 0.2 CTP + 0.32 GTP + 0.4 H2O + 0.22 UTP → 0.01 RNA LPL specific + 0.4 ADP + 0.4 proton + 0.4 hydrogenphosphate + Diphosphate in the cytosol. RNA synthesis Lplantarum specific, no gene assigned.
- H2O + D-Sorbitol 6-phosphate → hydrogenphosphate + D-Sorbitol in the cytosol. sorbitol 6 phosphatase, no gene assigned.
- Nicotinamide adenine dinucleotide + D-Sorbitol → D-Fructose + proton + Nicotinamide adenine dinucleotide - reduced in the cytosol. D sorbitol dehydrogenase, encoded by lp_3545.
- L_Iditol + Nicotinamide adenine dinucleotide ⇌ proton + Nicotinamide adenine dinucleotide - reduced + L_Sorbose in the cytosol. L iditol 2 dehydrogenase, encoded by lp_3545.
- Nicotinamide adenine dinucleotide + L_Sorbitol → proton + Nicotinamide adenine dinucleotide - reduced + L_Sorbose in the cytosol. L sorbitol dehydrogenase L sorbose producing, encoded by lp_3545.
- O-Acetyl-L-homoserine + L-Cysteine → Acetate + L_Cystathionine + proton in the cytosol. O acetylhomoserine lysase L cysteine, encoded by lp_2634.
- GTP + Thymidine → dTMP + GDP + proton in the cytosol. thymidine kinase GTPThymidine, encoded by lp_2379.
- ATP(4-) + Thiamin monophosphate ⇌ ADP + Thiamine diphosphate in the cytosol. thiamine phosphate kinase, no gene assigned.
- H2O + L-Tyrosine → Ammonium + Phenol + pyruvate in the cytosol. tyrosine phenol lyase, no gene assigned.
- ATP(4-) + Undecaprenol → ADP + proton + Undecaprenyl phosphate in the cytosol. undecaprenol kinase, encoded by lp_3407.
- UDP-N-acetyl-D-mannosamine + Undecaprenyl diphospho N-acetyl-glucosamine → proton + UDP + Undecaprenyl diphospho N acetylglucosamine N acetylmannosamine in the cytosol. N acetylglucosaminyldiphospho undecaprenol N acetyl beta D mannosaminyltransferase, encoded by lp_0564.
- CDPglycerol + Undecaprenyl diphospho N acetylglucosamine N acetylmannosamine → CMP + proton + Undecaprenyl diphospho N acetylglucosamine N acetylmannosamine glycerolphosphate in the cytosol. CDP glycerol glycerophosphotransferase, encoded by lp_0268 or lp_0269.
- MPT synthase small subunit MoaD + ATP(4-) + L-Cysteine + H2O → MPT synthase sulfurylated small subunit MoaD SH + AMP + Diphosphate + L-Serine in the cytosol. MoaDcysteine sulfur transferase, encoded by (lp_1479 and lp_1496 and (lp_2325 and lp_2326)) or ((lp_2179 and lp_2180) and lp_1479 and lp_1496).
- MPT synthase sulfurylated small subunit MoaD SH + 1-deoxy-D-xylulose 5-phosphate + Glycine + Nicotinamide adenine dinucleotide phosphate → 4-Methyl-5-(2-phosphoethyl)-thiazole + MPT synthase small subunit MoaD + CO2 + 2 H2O + 2 proton + Nicotinamide adenine dinucleotide phosphate - reduced in the cytosol. thiazole phosphate synthesis, encoded by lp_1479.

Genes: lp_3054, lp_1629, lp_0522, lp_1672, lp_2263, lp_3269, lp_2060, lp_2345, lp_3571, lp_2264, lp_1681, lp_3174, lp_1696, lp_0268, lp_0269, lp_3273, lp_2852, lp_3665, lp_1177, lp_1178, lp_1179, lp_1180, lp_1181, lp_1182, lp_1183, lp_1184, lp_1185, lp_1197, lp_1198, lp_1199, lp_1201, lp_1202, lp_1203, lp_1204, lp_1205, lp_1206, lp_1215, lp_1216, lp_1220, lp_1221, lp_1222, lp_1224, lp_1225, lp_1226, lp_1227, lp_2099, lp_2100, lp_2101, lp_2102, lp_2103, lp_2104, lp_2106, lp_2107, lp_2108, lp_1816, lp_1818, lp_0343, lp_0344, lp_1819, lp_1977, lp_1275, lp_1276, lp_1968, lp_2019, lp_2018, lp_2017, lp_2016, lp_1406, lp_2050, lp_2798, lp_3493, lp_0841, lp_0446, lp_0843, lp_3482, lp_1731, lp_3487, lp_0826, lp_1148, lp_1149, lp_1147, lp_2498, lp_2843, lp_2844, lp_1312, lp_1311, lp_1299, lp_1372, lp_2747, lp_2989, lp_0220, lp_1677, lp_1670, lp_1674, lp_0070, lp_0291, lp_3586, lp_0690, lp_1673, lp_1118, lp_2550, lp_2878, lp_3553, lp_1675, lp_2536, lp_1491, lp_1493, lp_1479, lp_1496, lp_2325, lp_2326, lp_2179, lp_2180, lp_2612, lp_1530, lp_0760, lp_0766, lp_1925, lp_1941, lp_3449, lp_1350, lp_0561, lp_2199, lp_1751, lp_1413, lp_2200, lp_1568, lp_2303, lp_3051, lp_3587, lp_3589, lp_2629, lp_0852, lp_0849, lp_1480, lp_1492, lp_1495, lp_3556, lp_1817, lp_3545, lp_2634, lp_0952, lp_0055, lp_1425, lp_3491, lp_2379, lp_2196, lp_3407, lp_0564, lp_0588, lp_1671